Transport [c, erm] in Saccharomyces cerevisiae S288C
Subsystem of Model Exported from COBRA Toolbox (hongzhonglu/yeast_GEM_multi_omics_analysis), a genome-scale metabolic model of Saccharomyces cerevisiae S288C. It holds 72 reactions and 3 genes.

- laurate (s_1065) ⇌ laurate (s_2832) in the cytoplasm. laurate transport, cytoplasm-ER membrane, no gene assigned.
- myristate (s_1161) ⇌ myristate (s_2835) in the cytoplasm. myristate transport, cytoplasm-ER membrane, no gene assigned.
- palmitate (s_1286) ⇌ palmitate (s_2836) in the cytoplasm. palmitate transport, cytoplasm-ER membrane, no gene assigned.
- palmitoleate (s_1293) ⇌ palmitoleate (s_2837) in the cytoplasm. palmitoleate transport, cytoplasm-ER membrane, no gene assigned.
- stearate (s_1449) ⇌ stearate (s_2838) in the cytoplasm. stearate transport, cytoplasm-ER membrane, no gene assigned.
- oleate (s_1260) ⇌ oleate (s_2839) in the cytoplasm. oleate transport, cytoplasm-ER membrane, no gene assigned.
- malonyl-CoA (s_1101) ⇌ malonyl-CoA (s_2782) in the cytoplasm. malonyl-CoA transport, cytoplasm-ER membrane, no gene assigned.
- lauroyl-CoA (s_1073) ⇌ lauroyl-CoA (s_2781) in the cytoplasm. lauroyl-CoA transport, cytoplasm-ER membrane, no gene assigned.
- myristoyl-CoA (s_1176) ⇌ myristoyl-CoA (s_2787) in the cytoplasm. myristoyl-CoA transport, cytoplasm-ER membrane, no gene assigned.
- palmitoyl-CoA (s_1302) ⇌ palmitoyl-CoA (s_2789) in the cytoplasm. palmitoyl-CoA transport, cytoplasm-ER membrane, no gene assigned.
- palmitoleoyl-CoA(4-) (s_2877) ⇌ palmitoleoyl-CoA(4-) (s_2819) in the cytoplasm. palmitoleoyl-CoA transport, cytoplasm-ER membrane, no gene assigned.
- stearoyl-CoA (s_1454) ⇌ stearoyl-CoA (s_2791) in the cytoplasm. stearoyl-CoA transport, cytoplasm-ER membrane, no gene assigned.
- oleoyl-CoA (s_1262) ⇌ oleoyl-CoA (s_2821) in the cytoplasm. oleoyl-CoA transport, cytoplasm-ER membrane, no gene assigned.
- icosanoyl-CoA (s_2878) ⇌ icosanoyl-CoA (s_2793) in the cytoplasm. icosanoyl-CoA transport, cytoplasm-ER membrane, no gene assigned.
- docosanoyl-CoA (s_2880) ⇌ docosanoyl-CoA (s_2795) in the cytoplasm. docosanoyl-CoA transport, cytoplasm-ER membrane, no gene assigned.
- tetracosanoyl-CoA (s_1479) ⇌ tetracosanoyl-CoA (s_2797) in the cytoplasm. tetracosanoyl-CoA transport, cytoplasm-ER membrane, no gene assigned.
- hexacosanoyl-CoA (s_0816) ⇌ hexacosanoyl-CoA (s_2816) in the cytoplasm. hexacosanoyl-CoA transport, cytoplasm-ER membrane, no gene assigned.
- H+ (s_0794) ⇌ H+ (s_2783) in the cytoplasm. H+ transport, cytoplasm-ER membrane, no gene assigned.
- H2O (s_0803) ⇌ H2O (s_2808) in the cytoplasm. H2O transport, cytoplasm-ER membrane, encoded by AQY2 [YLL052C] or AQY1 [YPR192W].
- CO2 (s_0456) ⇌ CO2 (s_2784) in the cytoplasm. CO2 transport, cytoplasm-ER membrane, no gene assigned.
- CoA (s_0529) ⇌ CoA (s_2785) in the cytoplasm. coenzyme A transport, cytoplasm-ER membrane, no gene assigned.
- NADPH (s_1212) ⇌ NADPH (s_2799) in the cytoplasm. NADPH transport, cytoplasm-ER membrane, no gene assigned.
- NADP(+) (s_1207) ⇌ NADP(+) (s_2800) in the cytoplasm. NADP(+) transport, cytoplasm-ER membrane, no gene assigned.
- oxygen (s_1275) ⇌ oxygen (s_2817) in the cytoplasm. O2 transport, cytoplasm-ER membrane, no gene assigned.
- NADH (s_1203) ⇌ NADH (s_2818) in the cytoplasm. NADH transport, cytoplasm-ER membrane, no gene assigned.
- NAD (s_1198) ⇌ NAD (s_2820) in the cytoplasm. NAD transport, cytoplasm-ER membrane, no gene assigned.
- glycerol 3-phosphate (s_0767) ⇌ glycerol 3-phosphate (s_2934) in the cytoplasm. glycerol 3-phosphate transport, cytoplasm-ER membrane, no gene assigned.
- dihydroxyacetone phosphate (s_0629) ⇌ dihydroxyacetone phosphate (s_2939) in the cytoplasm. dihydroxyacetone phosphate transport, cytoplasm-ER membrane, no gene assigned.
- diphosphate (s_0633) ⇌ diphosphate (s_2834) in the cytoplasm. diphosphate transport, cytoplasm-ER membrane, no gene assigned.
- phosphate (s_1322) ⇌ phosphate (s_2966) in the cytoplasm. phosphate transport, cytoplasm-ER membrane, no gene assigned.
- CTP (s_0539) ⇌ CTP (s_3083) in the cytoplasm. CTP transport, cytoplasm-ER membrane, no gene assigned.
- CDP (s_0467) ⇌ CDP (s_3215) in the cytoplasm. CDP transport, cytoplasm-ER membrane, no gene assigned.
- CMP (s_0526) ⇌ CMP (s_3108) in the cytoplasm. CMP transport, cytoplasm-ER membrane, no gene assigned.
- CDP-ethanolamine (s_0474) ⇌ CDP-ethanolamine (s_3216) in the cytoplasm. CDP-ethanolamine transport, cytoplasm-ER membrane, no gene assigned.
- CDP-choline (s_0469) ⇌ CDP-choline (s_3217) in the cytoplasm. CDP-choline transport, cytoplasm-ER membrane, no gene assigned.
- ATP (s_0434) ⇌ ATP (s_2831) in the cytoplasm. ATP transport, cytoplasm-ER membrane, no gene assigned.
- AMP (s_0423) ⇌ AMP (s_2833) in the cytoplasm. AMP transport, cytoplasm-ER membrane, no gene assigned.
- L-serine (s_1039) ⇌ L-serine (s_3107) in the cytoplasm. L-serine transport, cytoplasm-ER membrane, encoded by GAP1 [YKR039W].
- myo-inositol (s_1153) ⇌ myo-inositol (s_3117) in the cytoplasm. myo-inositol transport, cytoplasm-ER membrane, no gene assigned.
- S-adenosyl-L-methionine (s_1416) ⇌ S-adenosyl-L-methionine (s_3182) in the cytoplasm. S-adenosyl-L-methionine transport, cytoplasm-ER membrane, no gene assigned.
- S-adenosyl-L-homocysteine (s_1413) ⇌ S-adenosyl-L-homocysteine (s_3183) in the cytoplasm. S-adenosyl-L-homocysteine transport, cytoplasm-ER membrane, no gene assigned.
- episterol (s_0657) ⇌ episterol (s_3432) in the cytoplasm. episterol transport, cytoplasm-ER membrane, no gene assigned.
- fecosterol (s_0700) ⇌ fecosterol (s_3435) in the cytoplasm. fecosterol transport, cytoplasm-ER membrane, no gene assigned.
- lanosterol (s_1059) ⇌ lanosterol (s_3438) in the cytoplasm. lanosterol transport, cytoplasm-ER membrane, no gene assigned.
- ergosterol (s_0666) ⇌ ergosterol (s_3441) in the cytoplasm. ergosterol transport, cytoplasm-ER membrane, no gene assigned.
- zymosterol (s_1569) ⇌ zymosterol (s_3444) in the cytoplasm. zymosterol transport, cytoplasm-ER membrane, no gene assigned.
- diglyceride (1-16:0, 2-16:1) (s_3497) ⇌ diglyceride (1-16:0, 2-16:1) (s_2967) in the cytoplasm. diglyceride (1-16:0, 2-16:1) transport, cytoplasm-ER membrane, no gene assigned.
- diglyceride (1-16:1, 2-16:1) (s_3500) ⇌ diglyceride (1-16:1, 2-16:1) (s_2969) in the cytoplasm. diglyceride (1-16:1, 2-16:1) transport, cytoplasm-ER membrane, no gene assigned.
- diglyceride (1-18:0, 2-16:1) (s_3502) ⇌ diglyceride (1-18:0, 2-16:1) (s_2971) in the cytoplasm. diglyceride (1-18:0, 2-16:1) transport, cytoplasm-ER membrane, no gene assigned.
- diglyceride (1-18:1, 2-16:1) (s_3504) ⇌ diglyceride (1-18:1, 2-16:1) (s_2973) in the cytoplasm. diglyceride (1-18:1, 2-16:1) transport, cytoplasm-ER membrane, no gene assigned.
- diglyceride (1-16:0, 2-18:1) (s_3506) ⇌ diglyceride (1-16:0, 2-18:1) (s_2968) in the cytoplasm. diglyceride (1-16:0, 2-18:1) transport, cytoplasm-ER membrane, no gene assigned.
- diglyceride (1-16:1, 2-18:1) (s_3508) ⇌ diglyceride (1-16:1, 2-18:1) (s_2970) in the cytoplasm. diglyceride (1-16:1, 2-18:1) transport, cytoplasm-ER membrane, no gene assigned.
- diglyceride (1-18:0, 2-18:1) (s_3510) ⇌ diglyceride (1-18:0, 2-18:1) (s_2972) in the cytoplasm. diglyceride (1-18:0, 2-18:1) transport, cytoplasm-ER membrane, no gene assigned.
- diglyceride (1-18:1, 2-18:1) (s_3512) ⇌ diglyceride (1-18:1, 2-18:1) (s_2974) in the cytoplasm. diglyceride (1-18:1, 2-18:1) transport, cytoplasm-ER membrane, no gene assigned.
- 1-phosphatidyl-1D-myo-inositol (1-16:0, 2-16:1) (s_3545) ⇌ 1-phosphatidyl-1D-myo-inositol (1-16:0, 2-16:1) (s_3118) in the cytoplasm. 1-phosphatidyl-1D-myo-inositol (1-16:0, 2-16:1) transport, cytoplasm-ER membrane, no gene assigned.
- 1-phosphatidyl-1D-myo-inositol (1-16:1, 2-16:1) (s_3547) ⇌ 1-phosphatidyl-1D-myo-inositol (1-16:1, 2-16:1) (s_3119) in the cytoplasm. 1-phosphatidyl-1D-myo-inositol (1-16:1, 2-16:1) transport, cytoplasm-ER membrane, no gene assigned.
- 1-phosphatidyl-1D-myo-inositol (1-18:0, 2-16:1) (s_3549) ⇌ 1-phosphatidyl-1D-myo-inositol (1-18:0, 2-16:1) (s_3120) in the cytoplasm. 1-phosphatidyl-1D-myo-inositol (1-18:0, 2-16:1) transport, cytoplasm-ER membrane, no gene assigned.
- 1-phosphatidyl-1D-myo-inositol (1-18:1, 2-16:1) (s_3551) ⇌ 1-phosphatidyl-1D-myo-inositol (1-18:1, 2-16:1) (s_3121) in the cytoplasm. 1-phosphatidyl-1D-myo-inositol (1-18:1, 2-16:1) transport, cytoplasm-ER membrane, no gene assigned.
- 1-phosphatidyl-1D-myo-inositol (1-16:0, 2-18:1) (s_3553) ⇌ 1-phosphatidyl-1D-myo-inositol (1-16:0, 2-18:1) (s_3122) in the cytoplasm. 1-phosphatidyl-1D-myo-inositol (1-16:0, 2-18:1) transport, cytoplasm-ER membrane, no gene assigned.
- 1-phosphatidyl-1D-myo-inositol (1-16:1, 2-18:1) (s_3555) ⇌ 1-phosphatidyl-1D-myo-inositol (1-16:1, 2-18:1) (s_3123) in the cytoplasm. 1-phosphatidyl-1D-myo-inositol (1-16:1, 2-18:1) transport, cytoplasm-ER membrane, no gene assigned.
- 1-phosphatidyl-1D-myo-inositol (1-18:0, 2-18:1) (s_3557) ⇌ 1-phosphatidyl-1D-myo-inositol (1-18:0, 2-18:1) (s_3124) in the cytoplasm. 1-phosphatidyl-1D-myo-inositol (1-18:0, 2-18:1) transport, cytoplasm-ER membrane, no gene assigned.
- 1-phosphatidyl-1D-myo-inositol (1-18:1, 2-18:1) (s_3559) ⇌ 1-phosphatidyl-1D-myo-inositol (1-18:1, 2-18:1) (s_3125) in the cytoplasm. 1-phosphatidyl-1D-myo-inositol (1-18:1, 2-18:1) transport, cytoplasm-ER membrane, no gene assigned.
- sn-glycero-3-phosphocholine (s_3447) ⇌ sn-glycero-3-phosphocholine (s_1433) in the cytoplasm. sn-glycero-3-phosphocholine transport, ER membrane-cytoplasm, no gene assigned.
- ergosterol ester backbone (s_3709) ⇌ ergosterol ester backbone (s_0672) in the cytoplasm. ergosterol ester transport, ER membrane-cytoplasm, no gene assigned. pseudo-reaction part of the SLIMEr formalism (PR #112); units in mg/gDWh
- phosphatidyl-L-serine backbone (s_3710) ⇌ phosphatidyl-L-serine backbone (s_1337) in the cytoplasm. phosphatidyl-L-serine transport, ER membrane-cytoplasm, no gene assigned. pseudo-reaction part of the SLIMEr formalism (PR #112); units in mg/gDWh
- phosphatidylcholine backbone (s_3711) ⇌ phosphatidylcholine backbone (s_1346) in the cytoplasm. phosphatidylcholine transport, ER membrane-cytoplasm, no gene assigned. pseudo-reaction part of the SLIMEr formalism (PR #112); units in mg/gDWh
- phosphatidylethanolamine backbone (s_3712) ⇌ phosphatidylethanolamine backbone (s_1351) in the cytoplasm. phosphatidylethanolamine transport, ER membrane-cytoplasm, no gene assigned. pseudo-reaction part of the SLIMEr formalism (PR #112); units in mg/gDWh
- triglyceride backbone (s_3713) ⇌ triglyceride backbone (s_1524) in the cytoplasm. triglyceride transport, ER membrane-cytoplasm, no gene assigned. pseudo-reaction part of the SLIMEr formalism (PR #112); units in mg/gDWh
- phosphatidate backbone (s_3730) → phosphatidate backbone (s_3731) in the cytoplasm. phosphatidate transport, no gene assigned. pseudo-reaction part of the SLIMEr formalism (PR #112); units in mg/gDWh
- diglyceride backbone (s_3732) → diglyceride backbone (s_3733) in the cytoplasm. diglyceride transport, no gene assigned. pseudo-reaction part of the SLIMEr formalism (PR #112); units in mg/gDWh
- sn-2-acyl-1-lysophosphatidylinositol backbone (s_3734) → sn-2-acyl-1-lysophosphatidylinositol backbone (s_3735) in the cytoplasm. sn-2-acyl-1-lysophosphatidylinositol transport, no gene assigned. pseudo-reaction part of the SLIMEr formalism (PR #112); units in mg/gDWh
- ATP (s_0434) + ADP (s_3987) ⇌ ADP (s_0394) + ATP (s_2831) in the cytoplasm. ATP transport, no gene assigned.

Genes: AQY2, AQY1, GAP1